# beta-Lactam resistance - Burkholderia plantarii PG1
KEGG pathway bgp01501
Organism: Burkholderia plantarii PG1 (Prokaryotes > Bacteria > Betaproteobacteria > Burkholderia)
Derived from the reference map by orthology, which does not show that the pathway is active here.
Class: Human Diseases > Drug resistance: antimicrobial

Interactions and regulation (reference wiring, genes placed by orthology):
opcP activates beta-Lactam antibiotics.
beta-Lactam antibiotics inhibits mrcA/BGL_1c23900 [mrcA]/BGL_2c29120 [mrcA], mrdA, ftsI/BGL_2c09380 [ftsI] and the complex of mexB group (mexB, acrB2, BGL_1c11280 [acrB], BGL_1c31050 [acrB], BGL_1c34700 [acrB], BGL_2c03750 [acrB], BGL_2c04520 [acrB]) + mexA group (mexA, BGL_1c11270 [acrA], BGL_1c31060 [acrA], BGL_1c34710 [acrA], BGL_2c03740 [acrA], BGL_2c04510 [acrA], BGL_2c13460 [acrA]) + fusA2 group (fusA2, mdtP, oprM, BGL_1c20680 [tolC], BGL_1c00230 [oprM], BGL_1c11260 [oprM], BGL_1c16150 [oprM], BGL_1c31040 [oprM], BGL_1c34720 [oprM], BGL_2c03760 [oprM], BGL_2c04500 [oprM], BGL_2c05240 [oprM]).
beta-Lactam antibiotics indirectly activates BGL_1c35720 [ampG].
BGL_1c35720 [ampG] indirectly activates BGL_1c10060 [nagZ].
BGL_2c08580 [oxa] inhibits beta-Lactam antibiotics.
BGL_2c10720 [penP] inhibits beta-Lactam antibiotics.

Genes:
opcP (BGL_2c07800): outer membrane porin OpcP [K08720]
BGL_1c35720: major facilitator superfamily MFS-1 transporter [K08218]
BGL_1c10060: beta-N-acetylhexosaminidase [K01207; EC 3.2.1.52]
BGL_2c10720: class A beta-lactamase precursor [K17836; EC 3.5.2.6]
BGL_1c11270: RND efflux transporter, MFP subunit [K03585]
BGL_1c31060: RND efflux transporter, MFP subunit [K03585]
BGL_1c34710: RND efflux transporter [K03585]
BGL_2c03740: RND efflux system MFP subunit [K03585]
BGL_2c04510: RND efflux transporter, MFP subunit [K03585]
mexA (BGL_2c12280): multidrug resistance protein MexA [K03585]
BGL_2c13460: RND efflux transporter, MFP subunit [K03585]
BGL_1c11280: RND efflux transporter, integral membrane protein [K18138]
BGL_1c31050: transporter, hydrophobe/amphiphileefflux-1(HAE1) family protein [K18138]
BGL_1c34700: RND efflux transporter, integral membrane protein [K18138]
BGL_2c03750: RND efflux system [K18138]
BGL_2c04520: RND efflux transporter, integral membrane protein [K18138]
mexB (BGL_2c12290): multidrug resistance protein MexB [K18138]
acrB2 (BGL_2c13470): acriflavine resistance protein B [K18138]
BGL_1c00230: RND efflux transporter, outer membrane factor (OMF) lipoprotein, NodT family [K18139]
BGL_1c11260: RND efflux system, outer membrane lipoprotein, NodT family [K18139]
fusA2 (BGL_1c15480): fusaric acid resistance protein FusA [K18139]
BGL_1c16150: RND efflux transporter, outer membrane factor (OMF) lipoprotein, NodT family [K18139]
BGL_1c31040: RND efflux transporter, outer membrane factor (OMF) lipoprotein, NodT family [K18139]
mdtP (BGL_1c32690): multidrug resistance outer membrane protein MdtP [K18139]
BGL_1c34720: RND efflux transporter, outer membrane factor (OMF) lipoprotein, NodT family [K18139]
BGL_2c03760: RND efflux system, outer membrane lipoprotein, NodT family [K18139]
BGL_2c04500: RND efflux transporter, outer membrane factor (OMF) lipoprotein, NodT family [K18139]
BGL_2c05240: RND efflux transporter, outer membrane factor (OMF) lipoprotein, NodT family [K18139]
oprM (BGL_2c12300): RND efflux transporter, outer membrane factor (OMF) lipoprotein, NodT family [K18139]
BGL_1c20680: type I secretion outer membrane protein, TolC family [K12340]
mrcA (BGL_1c02920): penicillin-binding protein, 1A family; PbP-1a; PBP1a [K05366; EC 2.4.99.28, 3.4.16.4]
BGL_1c23900: carboxypeptidase/penicillin-binding protein [K05366; EC 2.4.99.28, 3.4.16.4]
mrcA (BGL_2c08160): penicillin-binding protein, 1A family; PbP-1a; PBP1a [K05366; EC 2.4.99.28, 3.4.16.4]
BGL_2c29120: putative membrane carboxypeptidase [K05366; EC 2.4.99.28, 3.4.16.4]
mrdA (BGL_1c35840): penicillin-binding protein 2 [K05515; EC 3.4.16.4]
ftsI (BGL_1c04430): peptidoglycan glycosyltransferase FtsI [K03587; EC 3.4.16.4]
BGL_2c09380: penicillin-binding protein [K03587; EC 3.4.16.4]
BGL_2c08580: beta-lactamase [K17838; EC 3.5.2.6]
